Histidine metabolism in halophilic archaeon DL31
Subsystem of Path2Models BMID000000141091, a genome-scale metabolic model of halophilic archaeon DL31. It holds 12 reactions and 20 genes.
The model assigns no subsystems; reactions are grouped by the KEGG pathway of their KEGG reaction, so a group may be only a fragment of its pathway. Arrows are two-way because the pipeline did not curate directions.

1. N-Methylhistamine:oxygen oxidoreductase (deaminating) (copper-containing) (MNXR3522_i), EC 1.4.3.4
   H2O + N(tele)-methylhistaminium + dioxygen <=> NH4(+) + hydrogen peroxide + 1-methylimidazole-4-acetaldehyde  (intracellular)
   Genes: Halar_3668

2. 5-Amino-2-oxopentanoate:2-oxoglutarate aminotransferase (MNXR31722_i), EC 2.6.1.9
   3-(imidazol-4-yl)-2-oxopropyl phosphate(2-) + L-glutamate <=> L-histidinol phosphate(1-) + 2-oxoglutarate  (intracellular)
   Genes: Halar_3537 or MetaCyc_GJDQ_2870_MONOMER

3. L-Histidinol-phosphate phosphohydrolase (MNXR2969_i), EC 3.1.3.15
   L-histidinol(1+) + phosphate <=> L-histidinol phosphate(1-) + H2O  (intracellular)
   Genes: MetaCyc_GJDQ_2185_MONOMER

4. D-erythro-1-(Imidazol-4-yl)glycerol 3-phosphate hydro-lyase (MNXR3090_i), EC 4.2.1.19
   3-(imidazol-4-yl)-2-oxopropyl phosphate(2-) + H2O <=> D-erythro-1-(imidazol-4-yl)glycerol 3-phosphate(2-)  (intracellular)
   Genes: Halar_2868 or MetaCyc_GJDQ_2185_MONOMER

5. R04558 (MNXR31741_i), EC 2.4.2.-, 4.1.3.-
   H(+) + D-erythro-1-(imidazol-4-yl)glycerol 3-phosphate(2-) + 5-amino-1-(5-phospho-D-ribosyl)imidazole-4-carboxamide(2-) + L-glutamate <=> 5-[(5-phospho-1-deoxy-D-ribulos-1-ylimino)methylamino]-1-(5-phospho-D-ribosyl)imidazole-4-carboxamide + L-glutamine zwitterion  (intracellular)
   Genes: Halar_2526 or Halar_0955 or Halar_3150 or MetaCyc_GJDQ_242_MONOMER or MetaCyc_GJDQ_2474_MONOMER

6. N-(5'-Phospho-D-ribosylformimino)-5-amino-1- (5''-phospho-D-ribosyl)-4-imidazolecarboxamide ketol-isomerase (MNXR4439_i), EC 5.3.1.16
   1-(5-phospho-D-ribosyl)-5-[(5-phospho-D-ribosylamino)methylideneamino]imidazole-4-carboxamide(4-) <=> 5-[(5-phospho-1-deoxy-D-ribulos-1-ylimino)methylamino]-1-(5-phospho-D-ribosyl)imidazole-4-carboxamide  (intracellular)
   Genes: Halar_2958 or MetaCyc_GJDQ_1837_MONOMER or MetaCyc_GJDQ_2280_MONOMER

7. 1-(5-phospho-D-ribosyl)-AMP 1,6-hydrolase (MNXR4424_i), EC 3.5.4.19
   1-(5-phospho-D-ribosyl)-5-[(5-phospho-D-ribosylamino)methylideneamino]imidazole-4-carboxamide(4-) <=> 1-(5-phosphoribosyl)-5'-AMP + H2O  (intracellular)
   Genes: Halar_2856 or MetaCyc_GJDQ_2173_MONOMER

8. Phosphoribosyl-ATP pyrophosphohydrolase (MNXR4426_i), EC 3.6.1.31
   H(+) + diphosphate(3-) + 1-(5-phosphoribosyl)-5'-AMP <=> 1-(5-phospho-D-ribosyl)-ATP + H2O  (intracellular)
   Genes: Halar_3309 or MetaCyc_GJDQ_2635_MONOMER

9. 1-(5-phospho-D-ribosyl)-ATP:diphosphate phospho-alpha-D-ribosyl-transferase (MNXR55088_i), EC 2.4.2.17
   ATP + 5-phosphoribosyl diphosphate <=> diphosphate(3-) + 1-(5-phospho-D-ribosyl)-ATP  (intracellular)

10. Imidazole acetaldehyde:NAD+ oxidoreductase (MNXR3098_i), EC 1.2.1.3
   2 H(+) + NADH(2-) + imidazole-4-acetate <=> imidazole-4-acetaldehyde + H2O + NAD(+)  (intracellular)
   Genes: Halar_1036

11. L-histidinal:NAD+ oxidoreductase (MNXR59227_i), EC 1.1.1.23
   H2O + L-histidinal + NAD(+) <=> 2 H(+) + NADH(2-) + L-histidine zwitterion  (intracellular)
   Genes: Halar_1787 or MetaCyc_GJDQ_1087_MONOMER

12. L-Histidinol:NAD+ oxidoreductase (MNXR58251_i), EC 1.1.1.23
   H(+) + NADH(2-) + L-histidinal <=> L-histidinol(1+) + NAD(+)  (intracellular)
   Genes: Halar_1787 or MetaCyc_GJDQ_1087_MONOMER